Pantothenate and CoA biosynthesis - Paenibacillus sp. CAA11
KEGG pathway pacl00770
Organism: Paenibacillus sp. CAA11 (Prokaryotes > Bacteria > Bacilli > Paenibacillus)
Genes are placed on KEGG's reference pathway by orthology. The organism may not use every step.
Only part of this genome's gene assignments is listed here.
Class: Metabolism > Metabolism of cofactors and vitamins

[Reactions]
3-Methyl-2-oxobutanoic acid => 2-Dehydropantoate. 5,10-Methylenetetrahydrofolate + 3-Methyl-2-oxobutanoic acid + H2O <=> Tetrahydrofolate + 2-Dehydropantoate (R01226, EC 2.1.2.11). Catalysed by 3-methyl-2-oxobutanoate hydroxymethyltransferase: panB (DCC85_12625).
D-4'-Phosphopantothenate => (R)-4'-Phosphopantothenoyl-L-cysteine. CTP + D-4'-Phosphopantothenate + L-Cysteine <=> CMP + Diphosphate + (R)-4'-Phosphopantothenoyl-L-cysteine (R04231, EC 6.3.2.5). Catalysed by phosphopantothenoylcysteine decarboxylase / phosphopantothenate---cysteine ligase: coaBC (DCC85_13650).
(R)-4'-Phosphopantothenoyl-L-cysteine => Pantetheine 4'-phosphate. (R)-4'-Phosphopantothenoyl-L-cysteine <=> Pantetheine 4'-phosphate + CO2 (R03269, EC 4.1.1.36). Catalysed by phosphopantothenoylcysteine decarboxylase / phosphopantothenate---cysteine ligase: coaBC.
L-Valine <=> 3-Methyl-2-oxobutanoic acid. L-Valine + 2-Oxoglutarate <=> 3-Methyl-2-oxobutanoic acid + L-Glutamate (R01214, EC 2.6.1.42). Catalysed by branched-chain amino acid aminotransferase: ilvE (DCC85_16940).
CoA + Apo-[acyl-carrier protein] => Acyl-carrier protein + Adenosine 3',5'-bisphosphate. CoA + Apo-[acyl-carrier protein] <=> Adenosine 3',5'-bisphosphate + Acyl-carrier protein (R01625, EC 2.7.8.7). Catalysed by holo-[acyl-carrier protein] synthase: acpS (DCC85_03280).
Pyruvate => (S)-2-Acetolactate. (S)-2-Acetolactate + CO2 <=> 2 Pyruvate (R00226, EC 2.2.1.6). Catalysed by acetolactate synthase I/II/III large subunit: ilvB (DCC85_06600).
(R)-2,3-Dihydroxy-3-methylbutanoate => 3-Methyl-2-oxobutanoic acid. (R)-2,3-Dihydroxy-3-methylbutanoate <=> 3-Methyl-2-oxobutanoic acid + H2O (R04441, EC 4.2.1.9). Catalysed by dihydroxy-acid dehydratase: ilvD (DCC85_16610).

[Modules complete in this genome]
Valine/isoleucine biosynthesis, pyruvate => valine / 2-oxobutanoate => isoleucine (M00019)
Pantothenate biosynthesis, valine/L-aspartate => pantothenate (M00119)
Coenzyme A biosynthesis, pantothenate => CoA (M00120)
